Pantothenate and CoA biosynthesis in Effusibacillus lacus
Subsystem of 1348429.0 (lanl/friendlyNets), a genome-scale metabolic model of Effusibacillus lacus. It holds 13 reactions and 12 genes.
The model file names no subsystems; reactions are grouped by the subsystem or pathway that their identifiers have in BiGG, VMH, KEGG or MetaCyc, so a group may be only a fragment of its pathway.

reaction | equation | compartment | EC | gene rule | PMID
CoA:apo-[acyl-carrier-protein] pantetheinephosphotransferase | apo-ACP + CoA <=> Adenosine 3-5-bisphosphate + ACP | cytosol | 2.7.8.-, 2.7.8.7 | WP_165912703.1 | -
ATP:pantothenate 4'-phosphotransferase | PAN + ATP => ADP + H+ + 4-phosphopantothenate | cytosol | 2.7.1.33 | WP_096180341.1 | -
(R)-4'-Phosphopantothenate:L-cysteine ligase | CTP + L-Cysteine + 4-phosphopantothenate => (R)-4'-Phosphopantothenoyl-L-cysteine + PPi + CMP + 2 H+ | cytosol | 6.3.2.5 | WP_275539557.1 or WP_231705769.1 | -
N-[(R)-4'-Phosphopantothenoyl]-L-cysteine carboxy-lyase | H+ + (R)-4'-Phosphopantothenoyl-L-cysteine => CO2 + Phosphopantetheine | cytosol | 4.1.1.36 | WP_275539557.1 or WP_231705769.1 | -
ATP:pantetheine-4'-phosphate adenylyltransferase | Phosphopantetheine + ATP => PPi + Dephospho-CoA | cytosol | 2.7.7.3 | WP_096182138.1 | -
ATP:dephospho-CoA 3'-phosphotransferase | Dephospho-CoA + ATP => ADP + CoA + H+ | cytosol | 2.7.1.24 | WP_269432680.1 | -
(R)-4'-Phosphopantothenate:L-cysteine ligase | ATP + L-Cysteine + 4-phosphopantothenate => PPi + AMP + 2 H+ + (R)-4'-Phosphopantothenoyl-L-cysteine | cytosol | 6.3.2.5, 6.3.2.51 | WP_275539557.1 or WP_231705769.1 | -
ATP:pantothenate 4'-phosphotransferase | N-Pantothenoylcysteine + ATP => ADP + H+ + (R)-4'-Phosphopantothenoyl-L-cysteine | cytosol | 2.7.1.33 | WP_096180341.1 | -
(R)-Pantoate:NADP+ 2-oxidoreductase | Pantoate + NADP <=> 2-Dehydropantoate + NADPH + H+ | cytosol | 1.1.1.169 | WP_096182889.1 or WP_172899716.1 or WP_275539559.1 | -
5,10-Methylenetetrahydrofolate:3-methyl-2-oxobutanoate hydroxymethyltransferase | H2O + 3-Methyl-2-oxobutanoate + 5-10-Methylenetetrahydrofolate <=> Tetrahydrofolate + 2-Dehydropantoate | cytosol | 2.1.2.11 | WP_096181461.1 | -
ATP:pantothenate 4'-phosphotransferase | Pantetheine + ATP => ADP + H+ + Phosphopantetheine | cytosol | 2.7.1.33, 2.7.1.34 | WP_096180341.1 | -
2,3-Dihydroxy-3-methylbutanoate:NADP+ oxidoreductase (isomerizing) | ALCTT + NADPH + H+ <=> NADP + 2,3-Dihydroxy-isovalerate | cytosol | 1.1.1.86 | WP_096183339.1 | -
2,3-Dihydroxy-3-methylbutanoate hydro-lyase | 2,3-Dihydroxy-isovalerate => 3-Methyl-2-oxobutanoate + H2O | cytosol | 4.2.1.9 | WP_096183355.1 | -